A KEGG organism pathway
Organism: Providencia rettgeri (Prokaryotes > Bacteria > Enterobacteria > Providencia) (part 5 of 9)
Derived from the reference map by orthology, which does not show that the pathway is active here.

## Reaction sequence 57
Step 1: 3-Phospho-D-glycerate <=> 3-Phosphonooxypyruvate. 3-Phospho-D-glycerate + NAD+ <=> 3-Phosphonooxypyruvate + NADH + H+ (R01513, EC 1.1.1.95). Catalysed by D-3-phosphoglycerate dehydrogenase / 2-oxoglutarate reductase: yoaD (RB151_011050), serA (RB151_030140).
Step 2: 3-Phosphonooxypyruvate <=> O-Phospho-L-serine. O-Phospho-L-serine + 2-Oxoglutarate <=> 3-Phosphonooxypyruvate + L-Glutamate (R04173, EC 2.6.1.52). Catalysed by phosphoserine aminotransferase: serC.
Step 3: O-Phospho-L-serine <=> L-Serine. O-Phospho-L-serine + H2O <=> L-Serine + Orthophosphate (R00582, EC 3.1.3.3). Catalysed by phosphoserine phosphatase: serB (RB151_006460).

## Reaction sequence 58
Step 1: Chorismate <=> Prephenate (R01715, EC 5.4.99.5). Catalysed by chorismate mutase / prephenate dehydratase: pheA (RB151_010150); chorismate mutase / prephenate dehydrogenase: tyrA (RB151_010130).
Step 2: Prephenate <=> Phenylpyruvate. Prephenate <=> Phenylpyruvate + H2O + CO2 (R01373, EC 4.2.1.51). Catalysed by chorismate mutase / prephenate dehydratase: pheA.
Step 3: Phenylpyruvate <=> L-Phenylalanine. L-Phenylalanine + 2-Oxoglutarate <=> Phenylpyruvate + L-Glutamate (R00694, EC 2.6.1.1, 2.6.1.57, 2.6.1.9). Catalysed by aspartate aminotransferase: aspC (RB151_013360); histidinol-phosphate aminotransferase: hisC, hisC2; aromatic-amino-acid transaminase: tyrB (RB151_005410).

## Reaction sequence 59
Step 1: Chorismate <=> Prephenate. Reaction R01715 (pheA, tyrA), as in step 1 of reaction sequence 58.
Step 2: Prephenate <=> 3-(4-Hydroxyphenyl)pyruvate. Prephenate + NAD+ <=> 3-(4-Hydroxyphenyl)pyruvate + CO2 + NADH + H+ (R01728, EC 1.3.1.12). Catalysed by chorismate mutase / prephenate dehydrogenase: tyrA.
Step 3: 3-(4-Hydroxyphenyl)pyruvate <=> L-Tyrosine. L-Tyrosine + 2-Oxoglutarate <=> 3-(4-Hydroxyphenyl)pyruvate + L-Glutamate (R00734, EC 2.6.1.1, 2.6.1.57, 2.6.1.9). Catalysed by aspartate aminotransferase: aspC; histidinol-phosphate aminotransferase: hisC, hisC2; aromatic-amino-acid transaminase: tyrB.

## Reaction sequence 60
Step 1: L-Glutamate <=> L-Glutamyl 5-phosphate. ATP + L-Glutamate <=> ADP + L-Glutamyl 5-phosphate (R00239, EC 2.7.2.11). Catalysed by glutamate 5-kinase: proB (RB151_009900).
Step 2: L-Glutamyl 5-phosphate <=> L-Glutamate 5-semialdehyde. L-Glutamate 5-semialdehyde + Orthophosphate + NADP+ <=> L-Glutamyl 5-phosphate + NADPH + H+ (R03313, EC 1.2.1.41). Catalysed by glutamate-5-semialdehyde dehydrogenase: proA (RB151_009910).
Step 3: L-Glutamate 5-semialdehyde <=> (S)-1-Pyrroline-5-carboxylate. L-Glutamate 5-semialdehyde <=> (S)-1-Pyrroline-5-carboxylate + H2O (R03314). Non-enzymatic.
Step 4: (S)-1-Pyrroline-5-carboxylate <=> L-Proline. L-Proline + NADP+ <=> (S)-1-Pyrroline-5-carboxylate + NADPH + H+ (R01251, EC 1.5.1.2). Catalysed by pyrroline-5-carboxylate reductase: proC (RB151_009550).

## Reaction sequence 61
Step 1: Choline <=> Betaine aldehyde. Choline + Acceptor <=> Betaine aldehyde + Reduced acceptor (R01025, EC 1.1.99.1). Catalysed by choline dehydrogenase: betA_1 (RB151_015540).
Step 2: Betaine aldehyde <=> Betaine. Betaine aldehyde + NAD+ + H2O <=> Betaine + NADH + 2 H+ (R02565, EC 1.2.1.8). Catalysed by betaine-aldehyde dehydrogenase: betB_2 (RB151_015530). Alternatively: Betaine aldehyde + NADP+ + H2O <=> Betaine + NADPH + 2 H+ (R02566, EC 1.2.1.8). Catalysed by betaine-aldehyde dehydrogenase: betB_2.

## Reaction sequence 62
Step 1: (S)-1-Pyrroline-5-carboxylate + Malonyl-CoA <=> (2S,5S)-trans-Carboxymethylproline. Malonyl-CoA + (S)-1-Pyrroline-5-carboxylate + H2O <=> CoA + (2S,5S)-trans-Carboxymethylproline + CO2 (R10485, EC 2.3.1.226). Catalysed by carboxymethylproline synthase: echA8 (RB151_027390).
Step 2: (2S,5S)-trans-Carboxymethylproline <=> (3S,5S)-Carbapenam-3-carboxylic acid. ATP + (2S,5S)-trans-Carboxymethylproline <=> AMP + Diphosphate + (3S,5S)-Carbapenam-3-carboxylic acid (R10556, EC 6.3.3.6). Catalysed by carbapenam-3-carboxylate synthase: carA_2 (RB151_027380).
Step 3: (3S,5S)-Carbapenam-3-carboxylic acid <=> (5R)-Carbapen-2-em-3-carboxylate. (3S,5S)-Carbapenam-3-carboxylic acid + 2-Oxoglutarate + Oxygen <=> (5R)-Carbapen-2-em-3-carboxylate + Succinate + CO2 + H2O (R10415, EC 1.14.20.3). Catalysed by (5R)-carbapenem-3-carboxylate synthase: carC (RB151_027400).

## Reaction sequence 63
Step 1: Phosphatidate <=> CDP-diacylglycerol. CTP + Phosphatidate <=> Diphosphate + CDP-diacylglycerol (R01799, EC 2.7.7.41). Catalysed by phosphatidate cytidylyltransferase: cdsA_1 (RB151_035420), cdsA_2 (RB151_043470).
Step 2: CDP-diacylglycerol <=> Phosphatidylserine. CDP-diacylglycerol + L-Serine <=> CMP + Phosphatidylserine (R01800, EC 2.7.8.8). Catalysed by CDP-diacylglycerol---serine O-phosphatidyltransferase: pssA (RB151_010310).
Step 3: Phosphatidylserine <=> Phosphatidylethanolamine. Phosphatidylserine <=> Phosphatidylethanolamine + CO2 (R02055, EC 4.1.1.65). Catalysed by phosphatidylserine decarboxylase: psd (RB151_041730).

## Reaction sequence 64
Step 1: Carbamoyl phosphate + L-Ornithine <=> L-Citrulline. Carbamoyl phosphate + L-Ornithine <=> Orthophosphate + L-Citrulline (R01398, EC 2.1.3.3). Catalysed by ornithine carbamoyltransferase: argF (RB151_040680).
Step 2: L-Citrulline + L-Aspartate <=> N-(L-Arginino)succinate. ATP + L-Citrulline + L-Aspartate <=> AMP + Diphosphate + N-(L-Arginino)succinate (R01954, EC 6.3.4.5). Catalysed by argininosuccinate synthase: argG (RB151_043100).
Step 3: N-(L-Arginino)succinate <=> L-Arginine + Fumarate. N-(L-Arginino)succinate <=> Fumarate + L-Arginine (R01086, EC 4.3.2.1). Catalysed by argininosuccinate lyase: argH (RB151_043090).

## Reaction sequence 65
Step 1: L-Serine <=> O-Acetyl-L-serine. L-Serine + Acetyl-CoA <=> O-Acetyl-L-serine + CoA (R00586, EC 2.3.1.30). Catalysed by serine O-acetyltransferase: cysE (RB151_044140).
Step 2: O-Acetyl-L-serine + Hydrogen sulfide <=> L-Cysteine. O-Acetyl-L-serine + Hydrogen sulfide <=> L-Cysteine + Acetate (R00897, EC 2.5.1.47). Catalysed by cysteine synthase: cysK (RB151_027690).

## Reaction sequence 66 (genes listed for only part of it)
Step 1: Dimethylallyl diphosphate + Isopentenyl diphosphate <=> Geranyl diphosphate. Dimethylallyl diphosphate + Isopentenyl diphosphate <=> Diphosphate + Geranyl diphosphate (R01658, EC 2.5.1.1). Catalysed by farnesyl diphosphate synthase: ispA (RB151_007380).
Step 2: Geranyl diphosphate + Isopentenyl diphosphate <=> trans,trans-Farnesyl diphosphate. Geranyl diphosphate + Isopentenyl diphosphate <=> Diphosphate + trans,trans-Farnesyl diphosphate (R02003, EC 2.5.1.10). Catalysed by farnesyl diphosphate synthase: ispA.
Step 3: trans,trans-Farnesyl diphosphate + Isopentenyl diphosphate <=> Geranylgeranyl diphosphate. Reaction R02061. No gene is listed for this step.

## Reaction sequence 67
Step 1: L-Glutamate <=> gamma-L-Glutamyl-L-cysteine. ATP + L-Glutamate + L-Cysteine <=> ADP + Orthophosphate + gamma-L-Glutamyl-L-cysteine (R00894, EC 6.3.2.2). Catalysed by glutamate---cysteine ligase: gshA (RB151_010030).
Step 2: gamma-L-Glutamyl-L-cysteine <=> Glutathione. ATP + gamma-L-Glutamyl-L-cysteine + Glycine <=> ADP + Orthophosphate + Glutathione (R00497, EC 6.3.2.3). Catalysed by glutathione synthase: gshB (RB151_009630).

## Reaction sequence 68
Step 1: Acetyl-CoA <=> Acetyl phosphate. Acetyl-CoA + Orthophosphate <=> CoA + Acetyl phosphate (R00230, EC 2.3.1.8). Catalysed by phosphate acetyltransferase: pta (RB151_026820); putative phosphotransacetylase: pduL (RB151_038830).
Step 2: Acetyl phosphate <=> Acetate. ATP + Acetate <=> ADP + Acetyl phosphate (R00315, EC 2.7.2.1). Catalysed by acetate kinase: ackA (RB151_026810).

## Reaction sequence 69
Step 1: L-Proline <=> (S)-1-Pyrroline-5-carboxylate. L-Proline + Quinone <=> (S)-1-Pyrroline-5-carboxylate + Hydroquinone (R01253, EC 1.5.5.2). Catalysed by RHH-type transcriptional regulator, proline utilization regulon repressor / proline dehydrogenase / delta 1-pyrroline-5-carboxylate dehydrogenase: putA_1 (RB151_014460).
Step 2: (S)-1-Pyrroline-5-carboxylate <=> L-Glutamate 5-semialdehyde. L-Glutamate 5-semialdehyde <=> (S)-1-Pyrroline-5-carboxylate + H2O (R03314). Non-enzymatic.
Step 3: L-Glutamate 5-semialdehyde <=> L-Glutamate. L-Glutamate 5-semialdehyde + NADP+ + H2O <=> L-Glutamate + NADPH + H+ (R13148, EC 1.2.1.88). Catalysed by RHH-type transcriptional regulator, proline utilization regulon repressor / proline dehydrogenase / delta 1-pyrroline-5-carboxylate dehydrogenase: putA_1.

## Reaction sequence 70
Step 1: UDP-N-acetyl-alpha-D-glucosamine <=> UDP-N-acetyl-D-mannosamine (R00420, EC 5.1.3.14). Catalysed by UDP-N-acetylglucosamine 2-epimerase (non-hydrolysing): wecB (RB151_042180).
Step 2: UDP-N-acetyl-D-mannosamine <=> UDP-N-acetyl-D-mannosaminouronate. UDP-N-acetyl-D-mannosamine + 2 NAD+ + H2O <=> UDP-N-acetyl-D-mannosaminouronate + 2 NADH + 2 H+ (R03317, EC 1.1.1.336). Catalysed by UDP-N-acetyl-D-mannosaminuronic acid dehydrogenase: wbpA (RB151_042170).

## Reaction sequence 71 (genes listed for only part of it)
Step 1: CO2 + D-Ribulose 1,5-bisphosphate <=> 3-Phospho-D-glycerate. Reaction R00024. No gene is listed for this step.
Step 2: 3-Phospho-D-glycerate <=> 3-Phospho-D-glyceroyl phosphate. Reaction R01512 (pgk), as in step 4 of reaction sequence 20.
Step 3: 3-Phospho-D-glyceroyl phosphate <=> D-Glyceraldehyde 3-phosphate. Reaction R01061 (gapA), as in step 5 of reaction sequence 20.
Step 4: D-Glyceraldehyde 3-phosphate <=> Glycerone phosphate. Reaction R01015 (tpiA), as in step 6 of reaction sequence 20.
Step 5: D-Glyceraldehyde 3-phosphate + Glycerone phosphate <=> D-Fructose 1,6-bisphosphate. Reaction R01068 (fbaA), as in step 7 of reaction sequence 20.
Step 6: D-Fructose 1,6-bisphosphate <=> D-Fructose 6-phosphate. Reaction R00762 (glpX, fbp), as in step 8 of reaction sequence 20.
Step 7: D-Fructose 6-phosphate + D-Glyceraldehyde 3-phosphate <=> D-Erythrose 4-phosphate + D-Xylulose 5-phosphate. Reaction R01067 (tktA_1, tktA_2), as in step 8 of reaction sequence 6.
Step 8: D-Erythrose 4-phosphate + Glycerone phosphate <=> Sedoheptulose 1,7-bisphosphate. Sedoheptulose 1,7-bisphosphate <=> Glycerone phosphate + D-Erythrose 4-phosphate (R01829, EC 4.1.2.13). Catalysed by fructose-bisphosphate aldolase, class II: fbaA.
Step 9: From the product of step 7: D-Erythrose 4-phosphate + D-Fructose 6-phosphate <=> Sedoheptulose 7-phosphate + D-Glyceraldehyde 3-phosphate. Reaction R08575 (talB), as in step 7 of reaction sequence 6.
Step 10: From the product of step 8: Sedoheptulose 1,7-bisphosphate <=> Sedoheptulose 7-phosphate. Reaction R01845. No gene is listed for this step.
Step 11: Sedoheptulose 7-phosphate + D-Glyceraldehyde 3-phosphate <=> D-Ribose 5-phosphate + D-Xylulose 5-phosphate. Reaction R01641 (tktA_1, tktA_2), as in step 6 of reaction sequence 6.
Step 12: D-Ribose 5-phosphate <=> D-Ribulose 5-phosphate. Reaction R01056 (rpiA, ywlF), as in step 5 of reaction sequence 6.
Step 13: From the product of step 11: D-Xylulose 5-phosphate <=> D-Ribulose 5-phosphate. Reaction R01529 (rpe), as in step 4 of reaction sequence 6.
Step 14: D-Ribulose 5-phosphate <=> D-Ribulose 1,5-bisphosphate. ATP + D-Ribulose 5-phosphate <=> ADP + D-Ribulose 1,5-bisphosphate (R01523, EC 2.7.1.19). Catalysed by phosphoribulokinase: cfxP (RB151_003650).

## Reaction sequence 72 (genes listed for only part of it)
Step 1: alpha-D-Glucose <=> alpha-D-Glucose 6-phosphate. Reaction R01786 or R02189 or R09085. No gene is listed for this step.
Step 2: alpha-D-Glucose 6-phosphate <=> D-Fructose 6-phosphate. Reaction R13199 (pgi), as in step 9 of reaction sequence 6.
Step 3: D-Fructose 6-phosphate <=> D-Fructose 1,6-bisphosphate. ATP + D-Fructose 6-phosphate <=> ADP + D-Fructose 1,6-bisphosphate (R00756, EC 2.7.1.11). Catalysed by 6-phosphofructokinase 1: pfkA (RB151_043460).
Step 4: D-Fructose 1,6-bisphosphate <=> Glycerone phosphate + D-Glyceraldehyde 3-phosphate. Reaction R01068 (fbaA), as in step 7 of reaction sequence 20.
Step 5: Glycerone phosphate <=> D-Glyceraldehyde 3-phosphate. Reaction R01015 (tpiA), as in step 6 of reaction sequence 20.
Step 6: D-Glyceraldehyde 3-phosphate <=> 3-Phospho-D-glyceroyl phosphate. Reaction R01061 (gapA), as in step 5 of reaction sequence 20.
Step 7: 3-Phospho-D-glyceroyl phosphate <=> 3-Phospho-D-glycerate. Reaction R01512 (pgk), as in step 4 of reaction sequence 20.
Step 8: 3-Phospho-D-glycerate <=> 2-Phospho-D-glycerate. Reaction R01518 (gpmA, pspB_1), as in step 3 of reaction sequence 20.
Step 9: 2-Phospho-D-glycerate <=> Phosphoenolpyruvate. Reaction R00658 (eno), as in step 2 of reaction sequence 20.
Step 10: Phosphoenolpyruvate <=> Pyruvate. ATP + Pyruvate <=> ADP + Phosphoenolpyruvate (R00200, EC 2.7.1.40). Catalysed by pyruvate kinase: pykF (RB151_019490), pykA (RB151_020970).

## Reaction sequence 73 (genes listed for only part of it)
Step 1: Acetyl-CoA <=> Pyruvate. Reaction R01196 or R10866. No gene is listed for this step.
Step 2: Pyruvate <=> Phosphoenolpyruvate. ATP + Pyruvate + H2O <=> AMP + Phosphoenolpyruvate + Orthophosphate (R00199, EC 2.7.9.2). Catalysed by pyruvate, water dikinase: ppsA (RB151_019370).
Step 3: Phosphoenolpyruvate <=> Oxaloacetate. Orthophosphate + Oxaloacetate <=> H2O + Phosphoenolpyruvate + CO2 (R00345, EC 4.1.1.31). Catalysed by phosphoenolpyruvate carboxylase: ppc (RB151_043180).
Step 4: Oxaloacetate <=> (S)-Malate. Reaction R00342 (mdh), as in step 10 of reaction sequence 4.
Step 5: (S)-Malate <=> Fumarate. Reaction R01082 (fumA, fumC), as in step 9 of reaction sequence 4.
Step 6: Fumarate <=> Succinate. Reaction R02164 (sdhA, sdhB, sdhC, sdhD, frdA, frdB, frdC, frdD), as in step 8 of reaction sequence 4.
Step 7: Succinate <=> Succinyl-CoA. Reaction R00405 (sucD_2, sucC), as in step 7 of reaction sequence 4.
Step 8: Succinyl-CoA <=> 2-Oxoglutarate. Reaction R01197. No gene is listed for this step.
Step 9: 2-Oxoglutarate <=> Isocitrate. Reaction R00267 (icd), as in step 3 of reaction sequence 4.
Step 10: Isocitrate <=> cis-Aconitate. Reaction R01900 (acnB, acnA), as in step 2 of reaction sequence 4.
Step 11: cis-Aconitate <=> Citrate. Reaction R01325 (acnB, acnA), as in step 2 of reaction sequence 4.
Step 12: Citrate <=> (3S)-Citryl-CoA. Reaction R01322. No gene is listed for this step.
Step 13: (3S)-Citryl-CoA <=> Oxaloacetate + Acetyl-CoA. Reaction R00354. No gene is listed for this step.

## Reaction sequence 74 (genes listed for only part of it)
Step 1: Malonyl-[acyl-carrier protein] <=> Malonyl-[acp] methyl ester. S-Adenosyl-L-methionine + Malonyl-[acyl-carrier protein] <=> S-Adenosyl-L-homocysteine + Malonyl-[acp] methyl ester (R09543, EC 2.1.1.197). Catalysed by malonyl-CoA O-methyltransferase: bioC (RB151_011650).
Step 2: Malonyl-[acp] methyl ester <=> 3-Ketoglutaryl-[acp] methyl ester. Malonyl-[acp] methyl ester + Malonyl-[acyl-carrier protein] <=> 3-Ketoglutaryl-[acp] methyl ester + CO2 + Acyl-carrier protein (R10115, EC 2.3.1.179, 2.3.1.41). Catalysed by 3-oxoacyl-[acyl-carrier-protein] synthase I: fabB; 3-oxoacyl-[acyl-carrier-protein] synthase II: fabF_1, fabF_2.
Step 3: 3-Ketoglutaryl-[acp] methyl ester <=> 3-Hydroxyglutaryl-[acp] methyl ester. 3-Ketoglutaryl-[acp] methyl ester + NADPH + H+ <=> 3-Hydroxyglutaryl-[acp] methyl ester + NADP+ (R10116, EC 1.1.1.100). Catalysed by 3-oxoacyl-[acyl-carrier protein] reductase: bdcA, fabG_1, fabG_2, fabG_3, fabG_4, fabG_6.
Step 4: 3-Hydroxyglutaryl-[acp] methyl ester <=> Enoylglutaryl-[acp] methyl ester. 3-Hydroxyglutaryl-[acp] methyl ester <=> Enoylglutaryl-[acp] methyl ester + H2O (R10117, EC 4.2.1.59). Catalysed by 3-hydroxyacyl-[acyl-carrier-protein] dehydratase: fabZ.
Step 5: Enoylglutaryl-[acp] methyl ester <=> Glutaryl-[acp] methyl ester. Reaction R10118. No gene is listed for this step.
Step 6: Glutaryl-[acp] methyl ester <=> 3-Ketopimeloyl-[acp] methyl ester. Glutaryl-[acp] methyl ester + Malonyl-[acyl-carrier protein] <=> 3-Ketopimeloyl-[acp] methyl ester + CO2 + Acyl-carrier protein (R10119, EC 2.3.1.179, 2.3.1.41). Catalysed by 3-oxoacyl-[acyl-carrier-protein] synthase I: fabB; 3-oxoacyl-[acyl-carrier-protein] synthase II: fabF_1, fabF_2.
Step 7: 3-Ketopimeloyl-[acp] methyl ester <=> 3-Hydroxypimeloyl-[acp] methyl ester. 3-Ketopimeloyl-[acp] methyl ester + NADPH + H+ <=> 3-Hydroxypimeloyl-[acp] methyl ester + NADP+ (R10120, EC 1.1.1.100). Catalysed by 3-oxoacyl-[acyl-carrier protein] reductase: bdcA, fabG_1, fabG_2, fabG_3, fabG_4, fabG_6.
Step 8: 3-Hydroxypimeloyl-[acp] methyl ester <=> Enoylpimeloyl-[acp] methyl ester. 3-Hydroxypimeloyl-[acp] methyl ester <=> Enoylpimeloyl-[acp] methyl ester + H2O (R10121, EC 4.2.1.59). Catalysed by 3-hydroxyacyl-[acyl-carrier-protein] dehydratase: fabZ.
Step 9: Enoylpimeloyl-[acp] methyl ester <=> Pimeloyl-[acyl-carrier protein] methyl ester. Reaction R10122. No gene is listed for this step.
Step 10: Pimeloyl-[acyl-carrier protein] methyl ester <=> Pimeloyl-[acyl-carrier protein]. Pimeloyl-[acyl-carrier protein] methyl ester + H2O <=> Pimeloyl-[acyl-carrier protein] + Methanol (R09725, EC 3.1.1.85). Catalysed by pimeloyl-[acyl-carrier protein] methyl ester esterase: bioH (RB151_002650).

## Reaction sequence 75
Step 1: Nitrate <=> Nitrite. Nitrite + Acceptor + H2O <=> Nitrate + Reduced acceptor (R00798, EC 1.7.99.-). Catalysed by nitrate reductase / nitrite oxidoreductase, alpha subunit: narG (RB151_039670); nitrate reductase / nitrite oxidoreductase, beta subunit: narH (RB151_039660); nitrate reductase gamma subunit: narI (RB151_039640); nitrate reductase (cytochrome): napA (RB151_031260); nitrate reductase (cytochrome), electron transfer subunit: napB (RB151_031230). Alternatively: Nitrate + Hydroquinone <=> Nitrite + Quinone + H2O (R09497, EC 1.7.5.1). Catalysed by nitrate reductase / nitrite oxidoreductase, alpha subunit: narG; nitrate reductase / nitrite oxidoreductase, beta subunit: narH; nitrate reductase gamma subunit: narI. Alternatively: 2 Ferrocytochrome + Nitrate <=> 2 Ferricytochrome + Nitrite + H2O (R03071, EC 1.9.6.1). Catalysed by nitrate reductase (cytochrome): napA.
Step 2: Nitrite <=> Ammonia. Ammonia + 2 H2O + 6 Ferricytochrome c <=> Nitrite + 6 Ferrocytochrome c + 6 H+ (R05712, EC 1.7.2.2). Catalysed by nitrite reductase (cytochrome c-552): nrfA (RB151_031290).

## Reaction sequence 76 (genes listed for only part of it)
Step 1: L-Methionine <=> S-Adenosyl-L-methionine. Orthophosphate + Diphosphate + S-Adenosyl-L-methionine <=> ATP + L-Methionine + H2O (R00177, EC 2.5.1.6). Catalysed by S-adenosylmethionine synthetase: metK (RB151_030820).
Step 2: S-Adenosyl-L-methionine <=> S-Adenosyl-L-homocysteine. Reaction R10404. No gene is listed for this step.
Step 3: S-Adenosyl-L-homocysteine <=> S-Ribosyl-L-homocysteine. S-Adenosyl-L-homocysteine + H2O <=> S-Ribosyl-L-homocysteine + Adenine (R00194, EC 3.2.2.9). Catalysed by adenosylhomocysteine nucleosidase: mtnN (RB151_034030).
Step 4: S-Ribosyl-L-homocysteine <=> L-Homocysteine. S-Ribosyl-L-homocysteine <=> (S)-4,5-Dihydroxypentane-2,3-dione + L-Homocysteine (R01291, EC 4.4.1.21). Catalysed by S-ribosylhomocysteine lyase: luxS (RB151_010040).
Step 5: L-Homocysteine <=> L-Cystathionine. Reaction R10305. No gene is listed for this step.
Step 6: L-Cystathionine <=> L-Cysteine. L-Cystathionine + H2O <=> L-Cysteine + Ammonia + 2-Oxobutanoate (R01001, EC 4.4.1.1). Catalysed by cystathionine gamma-lyase: metC_3 (RB151_031470).

## Reaction sequence 77 (genes listed for only part of it)
Step 1: AMP <=> IMP. Reaction R00181. No gene is listed for this step.
Step 2: IMP <=> Inosine. IMP + H2O <=> Inosine + Orthophosphate (R01126, EC 3.1.3.5). Catalysed by 5'-nucleotidase: yhcR (RB151_025430); 5'/3'-nucleotidase: surE_1 (RB151_034880), surE_2 (RB151_036770); 5'-nucleotidase / UDP-sugar diphosphatase: yfkN_2 (RB151_033650).
Step 3: From the substrate of step 1: AMP <=> Adenosine. AMP + H2O <=> Adenosine + Orthophosphate (R00183, EC 3.1.3.5). Catalysed by 5'-nucleotidase: yhcR; 5'/3'-nucleotidase: surE_1, surE_2; 5'-nucleotidase / UDP-sugar diphosphatase: yfkN_2.
Step 4: Adenosine <=> Inosine. Adenosine + H2O <=> Inosine + Ammonia (R01560, EC 3.5.4.4). Catalysed by adenosine deaminase: add2 (RB151_023020); purine-nucleoside/S-methyl-5'-thioadenosine phosphorylase / adenosine deaminase: yfiH (RB151_010190).
Step 5: Inosine <=> Hypoxanthine. Inosine + Orthophosphate <=> Hypoxanthine + alpha-D-Ribose 1-phosphate (R01863, EC 2.4.2.1). Catalysed by purine-nucleoside phosphorylase: punA (RB151_044490); purine-nucleoside phosphorylase: deoD (RB151_006350); purine-nucleoside/S-methyl-5'-thioadenosine phosphorylase / adenosine deaminase: yfiH.
Step 6: Hypoxanthine <=> Xanthine. Reaction R01768 or R01769. No gene is listed for this step.
Step 7: Xanthine <=> Urate. Reaction R02103 or R02107. No gene is listed for this step.

## Reaction sequence 78 (genes listed for only part of it)
Step 1: L-Glutamate <=> 4-Aminobutanoate. L-Glutamate <=> 4-Aminobutanoate + CO2 (R00261, EC 4.1.1.15). Catalysed by glutamate decarboxylase: gadB.
Step 2: 4-Aminobutanoate <=> Succinate semialdehyde. Reaction R01648 or R10178. No gene is listed for this step.
Step 3: Succinate semialdehyde <=> Succinate. Succinate semialdehyde + NAD+ + H2O <=> Succinate + NADH + H+ (R00713, EC 1.2.1.16). Catalysed by succinate-semialdehyde dehydrogenase / glutarate-semialdehyde dehydrogenase: gabD1 (RB151_000400), gabD (RB151_006220), davD (RB151_008080). Alternatively: Succinate semialdehyde + NADP+ + H2O <=> Succinate + NADPH + H+ (R00714, EC 1.2.1.16, 1.2.1.79). Catalysed by succinate-semialdehyde dehydrogenase / glutarate-semialdehyde dehydrogenase: gabD1, gabD, davD.

## Reaction sequence 79 (genes listed for only part of it)
Step 1: L-Methionine <=> S-Adenosyl-L-methionine. Reaction R00177 (metK), as in step 1 of reaction sequence 76.
Step 2: S-Adenosyl-L-methionine <=> S-Adenosyl-L-homocysteine. S-Adenosyl-L-methionine + DNA cytosine <=> S-Adenosyl-L-homocysteine + 5-Methylcytosine in DNA (R04858, EC 2.1.1.37). Catalysed by DNA (cytosine-5)-methyltransferase 1: ydiO (RB151_016240), hhaIM (RB151_017830).
Step 3: S-Adenosyl-L-homocysteine <=> L-Homocysteine. S-Adenosyl-L-homocysteine + H2O <=> Adenosine + L-Homocysteine (R00192, EC 3.13.2.1). Catalysed by adenosylhomocysteinase: ahcY (RB151_009590).
Step 4: L-Serine + L-Homocysteine <=> L-Cystathionine. Reaction R01290. No gene is listed for this step.

## Reaction sequence 80 (genes listed for only part of it)
Step 1: Putrescine <=> gamma-L-Glutamylputrescine. Reaction R07414. No gene is listed for this step.
Step 2: gamma-L-Glutamylputrescine <=> gamma-Glutamyl-gamma-aminobutyraldehyde. gamma-L-Glutamylputrescine + H2O + Oxygen <=> gamma-Glutamyl-gamma-aminobutyraldehyde + Ammonia + Hydrogen peroxide (R07415, EC 1.4.3.-). Catalysed by gamma-glutamylputrescine oxidase: puuB (RB151_006060).
Step 3: gamma-Glutamyl-gamma-aminobutyraldehyde <=> 4-(L-gamma-Glutamylamino)butanoate. gamma-Glutamyl-gamma-aminobutyraldehyde + NAD+ + H2O <=> 4-(L-gamma-Glutamylamino)butanoate + NADH + H+ (R07417, EC 1.2.1.99). Catalysed by 4-(gamma-glutamylamino)butanal dehydrogenase: puuC (RB151_020650). Alternatively: gamma-Glutamyl-gamma-aminobutyraldehyde + NADP+ + H2O <=> 4-(L-gamma-Glutamylamino)butanoate + NADPH + H+ (R07418, EC 1.2.1.99). Catalysed by 4-(gamma-glutamylamino)butanal dehydrogenase: puuC.
Step 4: 4-(L-gamma-Glutamylamino)butanoate <=> 4-Aminobutanoate. Reaction R07419. No gene is listed for this step.

## Reaction sequence 81 (genes listed for only part of it)
Step 1: Tetrahydrofolate <=> 5,10-Methylenetetrahydrofolate. 5,10-Methylenetetrahydrofolate + Glycine + H2O <=> Tetrahydrofolate + L-Serine (R00945, EC 2.1.2.1). Catalysed by glycine hydroxymethyltransferase: glyA_2 (RB151_028150).
Step 2: 5,10-Methylenetetrahydrofolate <=> 5,10-Methenyltetrahydrofolate. 5,10-Methylenetetrahydrofolate + NADP+ <=> 5,10-Methenyltetrahydrofolate + NADPH (R01220, EC 1.5.1.5). Catalysed by methylenetetrahydrofolate dehydrogenase (NADP+) / methenyltetrahydrofolate cyclohydrolase: folD (RB151_033390).
Step 3: 5,10-Methenyltetrahydrofolate <=> 10-Formyltetrahydrofolate. 5,10-Methenyltetrahydrofolate + H2O <=> 10-Formyltetrahydrofolate + H+ (R01655, EC 3.5.4.9). Catalysed by methylenetetrahydrofolate dehydrogenase (NADP+) / methenyltetrahydrofolate cyclohydrolase: folD.
Step 4: 10-Formyltetrahydrofolate <=> Tetrahydrofolate. Reaction R00943. No gene is listed for this step.

## Reaction sequence 82 (genes listed for only part of it)
Step 1: Pyruvate <=> (R)-2-Methylmalate. Reaction R07399. No gene is listed for this step.
Step 2: (R)-2-Methylmalate <=> 2-Methylmaleate. (R)-2-Methylmalate <=> 2-Methylmaleate + H2O (R03896, EC 4.2.1.35). Catalysed by 3-isopropylmalate/(R)-2-methylmalate dehydratase large subunit: leuC; 3-isopropylmalate/(R)-2-methylmalate dehydratase small subunit: leuD.
Step 3: 2-Methylmaleate <=> D-erythro-3-Methylmalate. 2-Methylmaleate + H2O <=> D-erythro-3-Methylmalate (R03898, EC 4.2.1.35). Catalysed by 3-isopropylmalate/(R)-2-methylmalate dehydratase large subunit: leuC; 3-isopropylmalate/(R)-2-methylmalate dehydratase small subunit: leuD.
Step 4: D-erythro-3-Methylmalate <=> 2-Oxobutanoate. 2-Oxobutanoate + CO2 + NADH + H+ <=> D-erythro-3-Methylmalate + NAD+ (R00994, EC 1.1.1.85). Catalysed by 3-isopropylmalate dehydrogenase: leuB.

## Reaction sequence 83 (genes listed for only part of it)
Step 1: GMP <=> Guanosine. GMP + H2O <=> Guanosine + Orthophosphate (R01227, EC 3.1.3.5). Catalysed by 5'-nucleotidase: yhcR; 5'/3'-nucleotidase: surE_1, surE_2; 5'-nucleotidase / UDP-sugar diphosphatase: yfkN_2.
Step 2: Guanosine <=> Guanine. Guanosine + Orthophosphate <=> Guanine + alpha-D-Ribose 1-phosphate (R02147, EC 2.4.2.1). Catalysed by purine-nucleoside phosphorylase: punA; purine-nucleoside phosphorylase: deoD; purine-nucleoside/S-methyl-5'-thioadenosine phosphorylase / adenosine deaminase: yfiH.
Step 3: Guanine <=> Xanthine. Guanine + H2O <=> Xanthine + Ammonia (R01676, EC 3.5.4.3). Catalysed by guanine deaminase: guaD_1 (RB151_007960).
Step 4: Xanthine <=> Urate. Reaction R02103 or R02107. No gene is listed for this step.

## Reaction sequence 84 (genes listed for only part of it)
Step 1: L-Arginine <=> Agmatine. L-Arginine <=> Agmatine + CO2 (R00566, EC 4.1.1.19). Catalysed by arginine decarboxylase: adiA (RB151_003720); arginine decarboxylase: speA (RB151_030810).
Step 2: Agmatine <=> Putrescine. Agmatine + H2O <=> Putrescine + Urea (R01157, EC 3.5.3.11). Catalysed by agmatinase: RB151_007920, speB (RB151_030710).
Step 3: New starting compound: S-Adenosyl-L-methionine <=> S-Adenosylmethioninamine. Reaction R00178. No gene is listed for this step.
Step 4: S-Adenosylmethioninamine + Putrescine <=> Spermidine. Reaction R01920. No gene is listed for this step.

## Reaction sequence 85 (genes listed for only part of it)
Step 1: alpha-D-Glucose <=> alpha-D-Glucose 6-phosphate. Reaction R01786 or R02189. No gene is listed for this step.
Step 2: alpha-D-Glucose 6-phosphate <=> D-Glucose 1-phosphate. D-Glucose 1-phosphate <=> alpha-D-Glucose 6-phosphate (R00959, EC 5.4.2.2). Catalysed by phosphoglucomutase: pgm (RB151_013130).
Step 3: D-Glucose 1-phosphate <=> UDP-glucose. UTP + D-Glucose 1-phosphate <=> Diphosphate + UDP-glucose (R00289, EC 2.7.7.9). Catalysed by UTP--glucose-1-phosphate uridylyltransferase: galU (RB151_023690).

## Reaction sequence 86 (genes listed for only part of it)
Step 1: Hydroxyproline <=> cis-4-Hydroxy-D-proline (R03296, EC 5.1.1.8). Catalysed by 4-hydroxyproline epimerase: RB151_020620.
Step 2: cis-4-Hydroxy-D-proline <=> 1-Pyrroline-4-hydroxy-2-carboxylate. cis-4-Hydroxy-D-proline + Acceptor <=> 1-Pyrroline-4-hydroxy-2-carboxylate + Reduced acceptor (R11428, EC 1.5.99.-). Catalysed by D-hydroxyproline dehydrogenase: dadA_1 (RB151_020630).
Step 3: 1-Pyrroline-4-hydroxy-2-carboxylate <=> 2,5-Dioxopentanoate. Reaction R02280. No gene is listed for this step.
Step 4: 2,5-Dioxopentanoate <=> 2-Oxoglutarate. Reaction R00264. No gene is listed for this step.

## Reaction sequence 87 (genes listed for only part of it)
Step 1: Sedoheptulose 7-phosphate <=> D-glycero-alpha-D-manno-Heptose 7-phosphate (R09769, EC 5.3.1.28). Catalysed by D-sedoheptulose 7-phosphate isomerase: gmhA.
Step 2: D-glycero-alpha-D-manno-Heptose 7-phosphate <=> D-glycero-alpha-D-manno-Heptose 1,7-bisphosphate. Reaction R09770. No gene is listed for this step.
Step 3: D-glycero-alpha-D-manno-Heptose 1,7-bisphosphate <=> D-glycero-alpha-D-manno-Heptose 1-phosphate. D-glycero-alpha-D-manno-Heptose 1,7-bisphosphate + H2O <=> D-glycero-alpha-D-manno-Heptose 1-phosphate + Orthophosphate (R09771, EC 3.1.3.83). Catalysed by D-glycero-D-manno-heptose 1,7-bisphosphate phosphatase: gmhB.
Step 4: D-glycero-alpha-D-manno-Heptose 1-phosphate <=> GDP-D-glycero-alpha-D-manno-heptose. Reaction R09772. No gene is listed for this step.

## Further reactions
* 3-Oxopropanoate <=> 3-Hydroxypropanoate. 3-Hydroxypropanoate + NADP+ <=> 3-Oxopropanoate + NADPH + H+ (R09289, EC 1.1.1.-). Catalysed by 3-hydroxy acid dehydrogenase / malonic semialdehyde reductase: ydfG (RB151_022880).

Name of this pathway: Metabolic pathways - Providencia rettgeri
KEGG pathway prg01100
